Cardiolipin Biosynthesis CL(a-13:0/i-13:0/i-20:0/a-15:0) (SMP0045829, PW046735)

Organism: Homo sapiens
Category: Disease

Steps:
1. NADH + Dihydroxyacetone phosphate + Hydrogen Ion => NAD + Glycerol 3-phosphate; catalyst: Glycerol-3-phosphate dehydrogenase [NAD(+)], cytoplasmic (GPD1)
2. Anteisotridecanoyl-CoA + Glycerol 3-phosphate => Coenzyme A + LPA(a-13:0/0:0); catalyst: Glycerol-3-phosphate acyltransferase 1, mitochondrial (GPAM)
3. LPA(a-13:0/0:0) + Isotridecanoyl-CoA => Coenzyme A + PA(a-13:0/i-13:0); catalyst: 1-acyl-sn-glycerol-3-phosphate acyltransferase epsilon (AGPAT5)
4. Cytidine triphosphate + PA(a-13:0/i-13:0) => CDP-DG(a-13:0/i-13:0) + Pyrophosphate; catalyst: Phosphatidate cytidylyltransferase 2 (CDS2); EC 2.7.7.41
5. CDP-DG(a-13:0/i-13:0) + Glycerol 3-phosphate => Cytidine monophosphate + PGP(a-13:0/i-13:0); catalyst: CDP-diacylglycerol--glycerol-3-phosphate 3-phosphatidyltransferase, mitochondrial (PGS1); EC 2.7.8.5
6. PGP(a-13:0/i-13:0) + Water => PG(a-13:0/i-13:0) + Phosphate; catalyst: Phosphatidylglycerophosphatase and protein-tyrosine phosphatase 1 (PTPMT1)
7. CDP-DG(i-20:0/a-15:0) + PG(a-13:0/i-13:0) => Cytidine monophosphate + CL(a-13:0/i-13:0/i-20:0/a-15:0); catalyst: Cardiolipin synthase (CRLS1)

Linked pathways:
Glycolysis via Dihydroxyacetone phosphate

Proteins:
Phosphatidate cytidylyltransferase 2 (CDS2, O95674); Cardiolipin synthase (CRLS1, Q9UJA2); CDP-diacylglycerol--glycerol-3-phosphate 3-phosphatidyltransferase, mitochondrial (PGS1, Q32NB8); Glycerol-3-phosphate acyltransferase 1, mitochondrial (GPAM, Q9HCL2); Glycerol-3-phosphate dehydrogenase [NAD(+)], cytoplasmic (GPD1, P21695); Phosphatidylglycerophosphatase and protein-tyrosine phosphatase 1 (PTPMT1, Q8WUK0); 1-acyl-sn-glycerol-3-phosphate acyltransferase epsilon (AGPAT5, Q9NUQ2)

Metabolites:
Anteisotridecanoyl-CoA; CDP-DG(a-13:0/i-13:0); CDP-DG(i-20:0/a-15:0); CL(a-13:0/i-13:0/i-20:0/a-15:0); Coenzyme A; Cytidine monophosphate; Cytidine triphosphate; Dihydroxyacetone phosphate; Glycerol 3-phosphate; Hydrogen Ion; Isotridecanoyl-CoA; LPA(a-13:0/0:0); NAD; NADH; PA(a-13:0/i-13:0); PG(a-13:0/i-13:0); PGP(a-13:0/i-13:0); Phosphate; Pyrophosphate; Water

Description:
Cardiolipin (CL) is an important component of the inner mitochondrial membrane where it constitutes about 20% of the total lipid composition. It is essential for the optimal function of numerous enzymes that are involved in mitochondrial energy metabolism. (Wikipedia) Cardiolipin biosynthesis occurs mainly in the mitochondria, but there also exists an alternative synthesis route for CDP-diacylglycerol that takes place in the endoplasmic reticulum. This second route may supplement this pathway. All membrane-localized enzymes are coloured dark green in the image. First, dihydroxyacetone phosphate (or glycerone phosphate) from glycolysis is used by the cytosolic enzyme glycerol-3-phosphate dehydrogenase [NAD(+)] to synthesize sn-glycerol 3-phosphate. Second, the mitochondrial outer membrane enzyme glycerol-3-phosphate acyltransferase esterifies an acyl-group to the sn-1 position of sn-glycerol 3-phosphate to form 1-acyl-sn-glycerol 3-phosphate (lysophosphatidic acid or LPA). Third, the enzyme 1-acyl-sn-glycerol-3-phosphate acyltransferase converts LPA into phosphatidic acid (PA or 1,2-diacyl-sn-glycerol 3-phosphate) by esterifying an acyl-group to the sn-2 position of the glycerol backbone. PA is then transferred to the inner mitochondrial membrane to continue cardiolipin synthesis. Fourth, magnesium-dependent phosphatidate cytidylyltransferase catalyzes the conversion of PA into CDP-diacylglycerol. Fifth, CDP-diacylglycerol--glycerol-3-phosphate 3-phosphatidyltransferase synthesizes phosphatidylglycerophosphate (PGP). Sixth, phosphatidylglycerophosphatase and protein-tyrosine phosphatase dephosphorylates PGP to form phosphatidylglycerol (PG). Last, cardiolipin synthase catalyzes the synthesis of cardiolipin by transferring a phosphatidyl group from a second CDP-diacylglycerol to PG. It requires a divalent metal cation cofactor. Newly synthesized cardiolipins undergo remodeling, a process carried out by the enzyme tafazzin. A mutated tafazzin gene disrupts this post-synthetic remodeling and causes Barth syndrome (BTHS), an X-linked human disease (PMID: 16973164). BTHS patients seem to lack acyl specificity and consequently, many potential cardiolipin species can exist (PMID: 16226238).

References:
PMID 16678169, PMID 21173190, PMID 22409430, PMID 18238778, PMID 16460752, PMID 24549054, PMID 7772607, PMID 14702039, PMID 17974005